Lysine biosynthesis in Lacticaseibacillus paracasei subsp. paracasei Lpp46
Subsystem of Lactobacillus paracasei subsp. paracasei Lpp46 (Tjmoutinho/Lactobacillus), a genome-scale metabolic model of Lacticaseibacillus paracasei subsp. paracasei Lpp46. It holds 8 reactions and 6 genes.
The model file names no subsystems; reactions are grouped by the subsystem or pathway that their identifiers have in BiGG, VMH, KEGG or MetaCyc, so a group may be only a fragment of its pathway.

- 2-Oxoglutarate + N-acetyl-LL-2,6-diaminopimelate <-> L-Glutamate + L-2-Acetamido-6-oxopimelate in the cytosol. Acetyl-L,L-diaminopimelate aminotransferase (EC 2.6.1.-), encoded by 1256222_._3_._peg_._1614 or 1256222_._3_._peg_._66.
- H2O + Acetyl-CoA + tetrahydrodipicolinate <-> CoA + L-2-Acetamido-6-oxopimelate in the cytosol. Acetyl-CoA:L-2,3,4,5-tetrahydrodipicolinate N2-acetyltransferase (EC 2.3.1.89), encoded by 1256222_._3_._peg_._265.
- H2O + N-acetyl-LL-2,6-diaminopimelate <-> Acetate + LL-2,6-Diaminopimelate in the cytosol. N6-Acetyl-LL-2,6-diaminoheptanedioate amidohydrolase (EC 3.5.1.47), encoded by 1256222_._3_._peg_._266.
- LL-2,6-Diaminopimelate <-> meso-2,6-Diaminopimelate in the cytosol. LL-2,6-Diaminoheptanedioate 2-epimerase (EC 5.1.1.7), encoded by 1256222_._3_._peg_._262.
- H+ + meso-2,6-Diaminopimelate <-> CO2 + L-Lysine in the cytosol. meso-2,6-diaminoheptanedioate carboxy-lyase (L-lysine-forming) (EC 4.1.1.20), encoded by 1256222_._3_._peg_._264.
- ATP + meso-2,6-Diaminopimelate + UDP-N-acetylmuramoyl-L-alanyl-D-glutamate -> ADP + Phosphate + H+ + UDP-N-acetylmuramoyl-L-alanyl-D-gamma-glutamyl-meso-2-6-diaminopimelate in the cytosol. UDP-N-acetylmuramoyl-L-alanyl-D-glutamate:(L)-meso-2,6-diaminoheptanedioate gamma-ligase (ADP-forming) (EC 6.3.2.13), no gene assigned.
- ATP + Ala-Ala + UDP-N-acetylmuramoyl-L-alanyl-D-gamma-glutamyl-meso-2-6-diaminopimelate -> ADP + Phosphate + H+ + UDP-N-acetylmuramoyl-L-alanyl-D-glutamyl-6-carboxy-L-lysyl-D-alanyl- D-alanine in the cytosol. UDP-N-acetylmuramoyl-L-alanyl-D-glutamyl-meso-2,6-diaminoheptanedioate:D-alanyl-D-alanine ligase(ADP-forming) (EC 6.3.2.10, 6.3.2.15), no gene assigned.
- L-2-Amino-6-oxopimelate -> H2O + H+ + tetrahydrodipicolinate in the cytosol. rxn03012 (EC 3.5.99.-), no gene assigned.

Genes: 1256222_._3_._peg_._1614, 1256222_._3_._peg_._66, 1256222_._3_._peg_._265, 1256222_._3_._peg_._262, 1256222_._3_._peg_._266, 1256222_._3_._peg_._264